Pathway: Arginine biosynthesis - Dehalobacter sp. DCA
KEGG pathway ded00220
Organism: Dehalobacter sp. DCA (Prokaryotes > Bacteria > Clostridia > Dehalobacter)
Genes are placed on KEGG's reference pathway by orthology. The organism may not use every step.
Class: Metabolism > Amino acid metabolism

Ornithine biosynthesis, glutamate => ornithine (module M00028, complete in this genome):
(1) L-Glutamate => N-Acetyl-L-glutamate. Acetyl-CoA + L-Glutamate <=> CoA + N-Acetyl-L-glutamate (R00259, EC 2.3.1.1). Catalysed by amino-acid N-acetyltransferase: DHBDCA_p329; glutamate N-acetyltransferase / amino-acid N-acetyltransferase: DHBDCA_p1848.
(2) N-Acetyl-L-glutamate => N-Acetyl-L-glutamate 5-phosphate. ATP + N-Acetyl-L-glutamate <=> ADP + N-Acetyl-L-glutamate 5-phosphate (R02649, EC 2.7.2.8). Catalysed by acetylglutamate kinase: DHBDCA_p1847.
(3) N-Acetyl-L-glutamate 5-phosphate => N-Acetyl-L-glutamate 5-semialdehyde. N-Acetyl-L-glutamate 5-semialdehyde + Orthophosphate + NADP+ <=> N-Acetyl-L-glutamate 5-phosphate + NADPH + H+ (R03443, EC 1.2.1.38). Catalysed by N-acetyl-gamma-glutamyl-phosphate reductase: DHBDCA_p1849.
(4) N-Acetyl-L-glutamate 5-semialdehyde => N-Acetylornithine. N-Acetylornithine + 2-Oxoglutarate <=> N-Acetyl-L-glutamate 5-semialdehyde + L-Glutamate (R02283, EC 2.6.1.11). Catalysed by acetylornithine/N-succinyldiaminopimelate aminotransferase: DHBDCA_p1846.
(5) N-Acetylornithine <=> L-Ornithine. N-Acetylornithine + L-Glutamate <=> L-Ornithine + N-Acetyl-L-glutamate (R02282, EC 2.3.1.35). Catalysed by glutamate N-acetyltransferase / amino-acid N-acetyltransferase: DHBDCA_p1848.

Arginine biosynthesis, ornithine => arginine (module M00844, complete in this genome):
(1) Carbamoyl phosphate + L-Ornithine => L-Citrulline. Carbamoyl phosphate + L-Ornithine <=> Orthophosphate + L-Citrulline (R01398, EC 2.1.3.3). Catalysed by ornithine carbamoyltransferase: DHBDCA_p1832.
(2) L-Citrulline + L-Aspartate => N-(L-Arginino)succinate. ATP + L-Citrulline + L-Aspartate <=> AMP + Diphosphate + N-(L-Arginino)succinate (R01954, EC 6.3.4.5). Catalysed by argininosuccinate synthase: DHBDCA_p1831.
(3) N-(L-Arginino)succinate => L-Arginine + Fumarate. N-(L-Arginino)succinate <=> Fumarate + L-Arginine (R01086, EC 4.3.2.1). Catalysed by argininosuccinate lyase: DHBDCA_p1830.

Ornithine-ammonia cycle (module M00978, partly present):
(1) Ammonia => L-Glutamine. ATP + L-Glutamate + Ammonia <=> ADP + Orthophosphate + L-Glutamine (R00253, EC 6.3.1.2). Catalysed by glutamine synthetase: DHBDCA_p815, DHBDCA_p1677.
(2) L-Glutamine => Carbamoyl phosphate. 2 ATP + L-Glutamine + HCO3- + H2O <=> 2 ADP + Orthophosphate + L-Glutamate + Carbamoyl phosphate (R00575, EC 6.3.5.5). Catalysed by carbamoyl-phosphate synthase large subunit: DHBDCA_p2313, carB (DHBDCA_p2335), DHBDCA_p1078, DHBDCA_p1450; carbamoyl-phosphate synthase small subunit: carA (DHBDCA_p2336), DHBDCA_p1451.
(3) Carbamoyl phosphate => L-Citrulline. Reaction R01398 (DHBDCA_p1832), as in step 1 of module M00844.
(4) L-Citrulline => N-(L-Arginino)succinate. Reaction R01954 (DHBDCA_p1831), as in step 2 of module M00844.
(5) N-(L-Arginino)succinate => L-Arginine. Reaction R01086 (DHBDCA_p1830), as in step 3 of module M00844.
(6) L-Arginine => CO2 + Ammonia. Reaction R13308. No gene is listed for this step.

Further reactions:
  L-Glutamate <=> Ammonia. L-Glutamate + NADP+ + H2O <=> 2-Oxoglutarate + Ammonia + NADPH + H+ (R00248, EC 1.4.1.4). Catalysed by glutamate dehydrogenase (NADP+): DHBDCA_p1648.
  L-Arginine <=> L-Citrulline. L-Arginine + H2O <=> L-Citrulline + Ammonia (R00552, EC 3.5.3.6). Catalysed by arginine deiminase: DHBDCA_p622.
  L-Glutamine => Ammonia. L-Glutamine + H2O <=> L-Glutamate + Ammonia (R00256, EC 6.3.5.5). Catalysed by carbamoyl-phosphate synthase large subunit: DHBDCA_p2313, carB, DHBDCA_p1078, DHBDCA_p1450; carbamoyl-phosphate synthase small subunit: carA, DHBDCA_p1451.
  2-Oxoglutarate => L-Glutamate. L-Aspartate + 2-Oxoglutarate <=> Oxaloacetate + L-Glutamate (R00355, EC 2.6.1.1). Catalysed by aspartate aminotransferase: DHBDCA_p1842; aspartate aminotransferase: DHBDCA_p2754.

Modules complete in this genome:
  Ornithine biosynthesis, glutamate => ornithine (M00028)
  Arginine biosynthesis, ornithine => arginine (M00844)
